reduced_model_S20 (LewisLabUCSD/iCHO3K): GLYCOSYLPHOSPHATIDYLINOSITOL-ANCHOR BIOSYNTHESIS
Organism: an organism or community that the file does not name
6 reactions and 6 genes.

- dolichyl phosphate d-mannose + glucosaminyl-acylphosphatidylinositol -> H+ + dolichyl phosphate(2-) + mannosyl-glucosaminyl-acylphosphatidylinositiol (h2) in the endoplasmic reticulum. GlcN-acylPI mannosyltransferase, endoplasmic reticulum, encoded by Pigm and Pigx.
- dolichyl phosphate d-mannose + mannosyl-glucosaminyl-acylphosphatidylinositiol (h2) -> H+ + dolichyl phosphate(2-) + dimannosyl-glucosaminyl-acylphosphatidylinositol (h3) in the endoplasmic reticulum. H2 mannosyltransferase, endoplasmic reticulum, encoded by Pigv.
- dolichyl phosphate d-mannose + dimannosyl-glucosaminyl-acylphosphatidylinositol (h3) -> H+ + dolichyl phosphate(2-) + trimannosyl-glucosaminyl-acylphosphatidylinositol (h4) in the endoplasmic reticulum. H3 mannosyltransferase, endoplasmic reticulum, encoded by Pigb.
- dolichyl phosphate d-mannose + phosphoethanolaminyl-mannosyl-glucosylaminyl-acylphosphatidylinositol (h5) -> H+ + dolichyl phosphate(2-) + (mannosyl),(phosphoethanolaminyl)-mannosyl-glucosylaminyl-acylphosphatidylinositol (b) in the endoplasmic reticulum. H5 mannosyltransferase, endoplasmic reticulum, encoded by Pigv.
- dolichyl phosphate d-mannose + (mannosyl),(phosphoethanolaminyl)-mannosyl-glucosylaminyl-acylphosphatidylinositol (b) -> H+ + dolichyl phosphate(2-) + (dimannosyl),(phosphoethanolaminyl)-mannosyl-glucosylaminyl-acylphosphatidylinositol (h6) in the endoplasmic reticulum. B mannosyltransferase, endoplasmic reticulum, encoded by Pigb or Alg3.
- dolichyl phosphate d-mannose + (phosphoethanolaminyl-dimannosyl),(phosphoethanolaminyl)-mannosyl-glucosaminyl-acylphosphatidylinositol (h7) -> H+ + dolichyl phosphate(2-) + ({[(mannosyl),(phosphoethanolaminyl)]-dimannosyl},{phosphoethanolaminyl})-mannosyl-glucosaminyl-acylphosphatidylinositol (m4b) in the endoplasmic reticulum. H7 mannosyltransferase, endoplasmic reticulum, encoded by Pigz.

Genes: Pigb, Alg3, Pigm, Pigx, Pigv, Pigz